Galactose metabolism in Lacticaseibacillus rhamnosus
Subsystem of Lactobacillus rhamnosus strain Lrh12 (Tjmoutinho/Lactobacillus), a genome-scale metabolic model of Lacticaseibacillus rhamnosus. It holds 15 reactions and 32 genes.
The model file names no subsystems; reactions are grouped by the subsystem or pathway that their identifiers have in BiGG, VMH, KEGG or MetaCyc, so a group may be only a fragment of its pathway.

1. UDPglucose 4-epimerase (rxn00214_c), EC 5.1.3.2
   UDP-glucose <-> UDP-galactose  (cytosol)
   Genes: 47715_._169_._peg_._1920 or 47715_._169_._peg_._2881

2. UTP:alpha-D-galactose-1-phosphate uridylyltransferase (rxn00355_c), EC 2.7.7.10
   UTP + D-Galactose 1-phosphate <-> PPi + UDP-galactose  (cytosol)
   Genes: 47715_._169_._peg_._2882

3. a-galactosidase (stachyose) (rxn02596_c), EC 3.2.1.22
   H2O + Stachyose -> Galactose + Melitose  (cytosol)
   Genes: 47715_._169_._peg_._1302 or 47715_._169_._peg_._1638 or 47715_._169_._peg_._1781 or 47715_._169_._peg_._1782 or 47715_._169_._peg_._2560 or 47715_._169_._peg_._787

4. melibiose galactohydrolase (rxn00817_c), EC 3.2.1.22
   H2O + Melibiose <-> D-Glucose + Galactose  (cytosol)
   Genes: 47715_._169_._peg_._1302 or 47715_._169_._peg_._1638 or 47715_._169_._peg_._1781 or 47715_._169_._peg_._1782 or 47715_._169_._peg_._2560 or 47715_._169_._peg_._787

5. ATP:D-galactose 1-phosphotransferase (rxn00808_c), EC 2.7.1.6
   ATP + Galactose <-> ADP + H+ + D-Galactose 1-phosphate  (cytosol)
   Genes: 47715_._169_._peg_._2880

6. Raffinose galactohydrolase (rxn00818_c), EC 3.2.1.22
   H2O + Melitose -> Sucrose + Galactose  (cytosol)
   Genes: 47715_._169_._peg_._1302 or 47715_._169_._peg_._1638 or 47715_._169_._peg_._1781 or 47715_._169_._peg_._1782 or 47715_._169_._peg_._2560 or 47715_._169_._peg_._787

7. sucrose glucohydrolase (rxn00575_c), EC 3.2.1.10, 3.2.1.20, 3.2.1.48
   H2O + Sucrose -> D-Glucose + D-Fructose  (cytosol)
   Genes: (47715_._169_._peg_._1154 or 47715_._169_._peg_._1155 or 47715_._169_._peg_._2579) or 47715_._169_._peg_._911 or (47715_._169_._peg_._1746 or 47715_._169_._peg_._1747 or 47715_._169_._peg_._1748 or 47715_._169_._peg_._2465 or 47715_._169_._peg_._695)

8. Lactose 6-phosphate 6-phosphogalactohydrolase (rxn02332_c), EC 3.2.1.85
   H2O + Lactose-6-phosphate -> beta-D-Glucose + 6-Phospho-D-galactose  (cytosol)
   Genes: 47715_._169_._peg_._2877 or 47715_._169_._peg_._705

9. D-Galactose 6-phosphate ketol-isomerase (rxn02318_c), EC 5.3.1.26
   6-Phospho-D-galactose <-> D-Tagatose 6-phosphate  (cytosol)
   Genes: 47715_._169_._peg_._557 or 47715_._169_._peg_._558

10. UTP:D-Tagatose 6-phosphate 1-phosphotransferase (rxn02316_c), EC 2.7.1.11
   UTP + D-Tagatose 6-phosphate <-> UDP + H+ + D-Tagatose 1,6-biphosphate  (cytosol)
   Genes: 47715_._169_._peg_._1909

11. CTP:D-Tagatose 6-phosphate 1-phosphotransferase (rxn02315_c), EC 2.7.1.11
   CTP + D-Tagatose 6-phosphate <-> H+ + CDP + D-Tagatose 1,6-biphosphate  (cytosol)
   Genes: 47715_._169_._peg_._1909

12. ATP:D-tagatose-6-phosphate 1-phosphotransferase (rxn02314_c), EC 2.7.1.11, 2.7.1.144, 2.7.1.56
   ATP + D-Tagatose 6-phosphate <-> ADP + H+ + D-Tagatose 1,6-biphosphate  (cytosol)
   Genes: ((47715_._169_._peg_._2894 or 47715_._169_._peg_._2912) and 47715_._169_._peg_._1792) or 47715_._169_._peg_._1478 or 47715_._169_._peg_._1909 or 47715_._169_._peg_._2880

13. ITP:D-Tagatose 6-phosphate 1-phosphotransferase (rxn02317_c), EC 2.7.1.11
   ITP + D-Tagatose 6-phosphate <-> H+ + IDP + D-Tagatose 1,6-biphosphate  (cytosol)
   Genes: 47715_._169_._peg_._1909

14. D-tagatose 1,6-bisphosphate D-glyceraldehyde-3-phosphate-lyase (glycerone-phosphate-forming) (rxn00787_c), EC 4.1.2.40
   D-Tagatose 1,6-biphosphate <-> Glycerone-phosphate + Glyceraldehyde3-phosphate  (cytosol)
   Genes: 47715_._169_._peg_._2895 or 47715_._169_._peg_._3041 or 47715_._169_._peg_._429 or 47715_._169_._peg_._559

15. rxn03838 (rxn03838_c), EC 3.2.1.22
   H2O + Manninotriose -> Galactose + Melibiose  (cytosol)
   Genes: 47715_._169_._peg_._1302 or 47715_._169_._peg_._1638 or 47715_._169_._peg_._1781 or 47715_._169_._peg_._1782 or 47715_._169_._peg_._2560 or 47715_._169_._peg_._787

Genes: 47715_._169_._peg_._1909, 47715_._169_._peg_._2894, 47715_._169_._peg_._2912, 47715_._169_._peg_._1792, 47715_._169_._peg_._1478, 47715_._169_._peg_._2880, 47715_._169_._peg_._1920, 47715_._169_._peg_._2881, 47715_._169_._peg_._2895, 47715_._169_._peg_._3041, 47715_._169_._peg_._429, 47715_._169_._peg_._559, 47715_._169_._peg_._1154, 47715_._169_._peg_._1155, 47715_._169_._peg_._2579, 47715_._169_._peg_._911, 47715_._169_._peg_._1746, 47715_._169_._peg_._1747, 47715_._169_._peg_._1748, 47715_._169_._peg_._2465, 47715_._169_._peg_._695, 47715_._169_._peg_._557, 47715_._169_._peg_._558, 47715_._169_._peg_._1302, 47715_._169_._peg_._1638, 47715_._169_._peg_._1781, 47715_._169_._peg_._1782, 47715_._169_._peg_._2560, 47715_._169_._peg_._787, 47715_._169_._peg_._2882, 47715_._169_._peg_._2877, 47715_._169_._peg_._705